One subsystem of bin21.fa_assembly.RAST.mdl (vicru93/Community-scale-metabolic-modelling-in-AD), a genome-scale metabolic model of an organism or community that the file does not name: 11 reactions and 16 genes.
The model file names no subsystems; reactions are grouped by the subsystem or pathway that their identifiers have in BiGG, VMH, KEGG or MetaCyc, so a group may be only a fragment of its pathway.

1. rxn03397_c0, EC 2.1.1.201
   S-Adenosyl-L-methionine + 2-Octaprenyl-6-methoxy-1,4-benzoquinone → S-Adenosyl-homocysteine + H+ + 2-Octaprenyl-3-methyl-6-methoxy-1,4-benzoquinone  (cytosol)
   Genes: bin21.fa_assembly.RAST.CDS.849_mRNA and bin21.fa_assembly.RAST.CDS.849
   Rhea 44755, 27775; KEGG R04990; MetaNetX MNXR105158

2. L-Tyrosine:2-oxoglutarate aminotransferase, EC 2.6.1.1, 2.6.1.5, 2.6.1.57, 2.6.1.9
   2-Oxoglutarate + L-Tyrosine ⇌ L-Glutamate + p-hydroxyphenylpyruvate  (cytosol)
   Genes: bin21.fa_assembly.RAST.CDS.2091 or bin21.fa_assembly.RAST.CDS.2091 or (bin21.fa_assembly.RAST.CDS.1260 and bin21.fa_assembly.RAST.CDS.1260_mRNA) or (bin21.fa_assembly.RAST.CDS.864_mRNA and bin21.fa_assembly.RAST.CDS.864)
   Rhea 15096; KEGG R00734; MetaNetX MNXR105000

3. Chorismate hydroxymutase, EC 5.4.4.2, 5.4.99.6
   Chorismate ⇌ Isochorismate  (cytosol)
   Genes: bin21.fa_assembly.RAST.CDS.2018 or bin21.fa_assembly.RAST.CDS.2018
   Rhea 18988; KEGG R01717; MetaNetX MNXR100784

4. 2-succinyl-5-enolpyruvyl-6-hydroxy-3-cyclohexene-1-carboxylate synthase, EC 2.2.1.9
   2-Oxoglutarate + H+ + Isochorismate → CO2 + 2-Succinyl-5-enolpyruvyl-6-hydroxy-3-cyclohexene-1-carboxylate  (cytosol)
   Genes: bin21.fa_assembly.RAST.CDS.2017 and bin21.fa_assembly.RAST.CDS.2017_mRNA
   Rhea 25594, 25596; KEGG R08165; MetaNetX MNXR104329, MNXR115179

5. 2-succinyl-6-hydroxy-2,4-cyclohexadiene-1-carboxylate synthase, EC 4.2.99.20
   2-Succinyl-5-enolpyruvyl-6-hydroxy-3-cyclohexene-1-carboxylate → Pyruvate + SHCHC  (cytosol)
   Rhea 25598, 25600; KEGG R08166; MetaNetX MNXR111742, MNXR122756

6. (1R,6R)-6-hydroxy-2-succinylcyclohexa-2,4-diene-1-carboxylate hydrolyase (2-succinylbenzoate-forming), EC 4.2.1.113
   SHCHC → H2O + Succinylbenzoate  (cytosol)
   Genes: bin21.fa_assembly.RAST.CDS.2015 and bin21.fa_assembly.RAST.CDS.2015_mRNA
   Rhea 10199, 10197; KEGG R04031; MetaNetX MNXR108605

7. O-Succinylbenzoate:CoA ligase (AMP-forming), EC 6.2.1.26
   ATP + CoA + Succinylbenzoate → PPi + AMP + H+ + Succinylbenzoyl-CoA  (cytosol)
   Genes: bin21.fa_assembly.RAST.CDS.2014 and bin21.fa_assembly.RAST.CDS.2014_mRNA
   Rhea 17012, 17010; KEGG R04030; MetaNetX MNXR104612, MNXR142014

8. 4-(2-carboxyphenyl)-4-oxobutanoyl-CoA dehydratase (cyclizing), EC 4.1.3.36
   H+ + Succinylbenzoyl-CoA → H2O + 1,4-Dihydroxy-2-naphthoyl-CoA  (cytosol)
   Genes: bin21.fa_assembly.RAST.CDS.2016 and bin21.fa_assembly.RAST.CDS.2016_mRNA
   Rhea 26563, 26565; KEGG R07263; MetaNetX MNXR110946, MNXR142124

9. all-trans-octaprenyl-diphosphate:4-hydroxybenzoate 3-octaprenyltransferase, EC 2.5.1.-, 2.5.1.39
   4-Hydroxybenzoate + Farnesylfarnesylgeraniol → 3-Octaprenyl-4-hydroxybenzoate + PPi + H+  (cytosol)
   Rhea 27783, 27785; KEGG R05615; MetaNetX MNXR100566

10. 3-octaprenyl-4-hydroxybenzoate carboxy-lyase, EC 4.1.1.-
   H+ + 3-Octaprenyl-4-hydroxybenzoate → CO2 + 2-Octaprenylphenol  (cytosol)
   Rhea 27781, 27779; KEGG R04986; MetaNetX MNXR102201

11. S-adenosyl-L-methionine:3-(all-trans-octaprenyl)benzene-1,2-diol 2-O-methyltransferase, EC 2.1.1.222
   S-Adenosyl-L-methionine + 2-Octaprenyl-6-hydroxyphenol → S-Adenosyl-homocysteine + H+ + 2-Octaprenyl-6-methoxyphenol  (cytosol)
   Rhea 27771, 27773; KEGG R04988; MetaNetX MNXR102170

Subsystem: Ubiquinone and other terpenoid-quinone biosynthesis